Entner-Doudoroff pathway II (non-phosphorylative) in an organism or community that the file does not name
Subsystem of IAI1 (PaulineGHG/aucomana), a genome-scale metabolic model of an organism or community that the file does not name. It holds 5 reactions and 8 genes.

- D-glycerate + ATP => H+ + 2-phospho-D-glycerate + ADP in the cytosol. glycerate kinase II, encoded by (ECIAI1_0516) or (ECIAI1_3272).
- 2-phospho-D-glycerate <=> H2O + phosphoenolpyruvate in the cytosol. putative enolase/dehydratase, encoded by (ECIAI1_4169) or (ECIAI1_2887) or (ECIAI1_1631).
- H+ + phosphoenolpyruvate + ADP => pyruvate + ATP in the cytosol. pyruvate kinase I, encoded by (ECIAI1_1728) or (ECIAI1_1927).
- 2 an oxidized ferredoxin [iron-sulfur] cluster + pyruvate + CoA <=> acetyl-CoA + CO2 + 2 a reduced ferredoxin [iron-sulfur] cluster + H+ in the cytosol. pyruvate oxidoreductase, encoded by ECIAI1_1034.
- D-glucono-1,5-lactone + H2O => H+ + D-gluconate in the cytosol. D-Glucono-1,5-lactone lactonohydrolase, no gene assigned.